Cardiolipin Biosynthesis CL(15:0/i-15:0/i-20:0/25:0) (SMP0223085, PW224778)

Organism: Homo sapiens
Category: Metabolite Pathway / Metabolic

Reactions among these elements
1. Dihydroxyacetone phosphate + NADH => Glycerol 3-phosphate + NAD; catalyst: Glycerol-3-phosphate dehydrogenase [NAD(+)], cytoplasmic (GPD1)
2. CDP-DG(15:0/15:0) + Glycerol 3-phosphate => PGP(15:0/15:0) + Cytidine monophosphate; catalyst: CDP-diacylglycerol--glycerol-3-phosphate 3-phosphatidyltransferase, mitochondrial

Proteins
Glycerol-3-phosphate dehydrogenase [NAD(+)], cytoplasmic (GPD1, P21695); 1-Acyl-sn-glycerol-3-phosphate acyltransferase epsilon (AGPAT5, Q9NUQ2); Phosphatidate cytidylyltransferase 2 (CDS2, O95674); CDP-diacylglycerol--glycerol-3-phosphate 3-phosphatidyltransferase, mitochondrial (PGS1, Q32NB8); Phosphatidylglycerophosphatase and protein-tyrosine phosphatase 1 (PTPMT1, Q8WUK0); Cardiolipin synthase (CRLS1, Q9UJA2); Glycerol-3-phosphate acyltransferase

Genes in the diagram
GPAM

Metabolites
CDP-DG(15:0/15:0); Coenzyme A; Cytidine monophosphate; Cytidine triphosphate; Dihydroxyacetone phosphate; Glycerol 3-phosphate; Hydrogen Ion; LysoPA(15:0/0:0); NAD; NADH; Oleoyl-CoA; PA(15:0/15:0); PG(16:0/16:0); PGP(15:0/15:0); Phosphate; Pyrophosphate; Tetradecanoyl-CoA ; Water

Description
Cardiolipin (CL) is an important component of the inner mitochondrial membrane where it constitutes about 20% of the total lipid composition. It is essential for the optimal function of numerous enzymes that are involved in mitochondrial energy metabolism (Wikipedia). Cardiolipin biosynthesis occurs mainly in the mitochondria, but there also exists an alternative synthesis route for CDP-diacylglycerol that takes place in the endoplasmic reticulum. This second route may supplement this pathway. All membrane-localized enzymes are coloured dark green in the image. First, dihydroxyacetone phosphate (or glycerone phosphate) from glycolysis is used by the cytosolic enzyme glycerol-3-phosphate dehydrogenase [NAD(+)] to synthesize sn-glycerol 3-phosphate. Second, the mitochondrial outer membrane enzyme glycerol-3-phosphate acyltransferase esterifies an acyl-group to the sn-1 position of sn-glycerol 3-phosphate to form 1-acyl-sn-glycerol 3-phosphate (lysophosphatidic acid or LPA). Third, the enzyme 1-acyl-sn-glycerol-3-phosphate acyltransferase converts LPA into phosphatidic acid (PA or 1,2-diacyl-sn-glycerol 3-phosphate) by esterifying an acyl-group to the sn-2 position of the glycerol backbone. PA is then transferred to the inner mitochondrial membrane to continue cardiolipin synthesis. Fourth, magnesium-dependent phosphatidate cytidylyltransferase catalyzes the conversion of PA into CDP-diacylglycerol. Fifth, CDP-diacylglycerol--glycerol-3-phosphate 3-phosphatidyltransferase synthesizes phosphatidylglycerophosphate (PGP). Sixth, phosphatidylglycerophosphatase and protein-tyrosine phosphatase dephosphorylates PGP to form phosphatidylglycerol (PG). Last, cardiolipin synthase catalyzes the synthesis of cardiolipin by transferring a phosphatidyl group from a second CDP-diacylglycerol to PG. It requires a divalent metal cation cofactor.

References
PMID 16678169, PMID 21173190, PMID 22409430, PMID 16460752, PMID 24549054, PMID 7772607, PMID 14702039, PMID 17974005